Membrane Lipid Metabolism in an organism or community that the file does not name
Subsystem of Sacccaromyces (27410/group-assignment-2021-Group-69420-lycopene-production-in-S.cerevisiae), a genome-scale metabolic model of an organism or community that the file does not name. It holds 7 reactions and 5 genes.
The model file names no subsystems; reactions are grouped by the subsystem or pathway that their identifiers have in BiGG, VMH, KEGG or MetaCyc, so a group may be only a fragment of its pathway.

1. Acetyl-CoA C-acetyltransferase, EC 2.3.1.9
   2 Acetyl-CoA ⇌ Acetoacetyl-CoA + Coenzyme A  (cytosol)
   Genes: NP_015297.1

2. Acetyl-CoA carboxylase, EC 6.4.1.2
   Acetyl-CoA + ATP + Bicarbonate → ADP + H+ + Malonyl-CoA + Phosphate  (cytosol)
   Genes: NP_014413.1

3. Malonyl-CoA-ACP transacylase, EC 2.3.1.86
   Acyl carrier protein + Malonyl-CoA ⇌ Coenzyme A + Malonyl-[acyl-carrier protein]  (cytosol)
   Genes: NP_012739.1 and NP_015093.1

4. Fatty acid biosynthesis (n-C14:0)
   Acetoacetyl-ACP + 17 H+ + 5 Malonyl-[acyl-carrier protein] + 12 Nicotinamide adenine dinucleotide phosphate - reduced → 5 Acyl carrier protein + 5 CO2 + 6 H2O + Myristoyl-ACP (n-C14:0ACP) + 12 Nicotinamide adenine dinucleotide phosphate  (cytosol)
   Genes: NP_010169.1

5. Acetyl-CoA ACP transacylase, EC 2.3.1.86
   Acyl carrier protein + Acetyl-CoA ⇌ Acetyl-ACP + Coenzyme A  (cytosol)
   Genes: NP_012739.1 and NP_015093.1

6. Beta-ketoacyl-ACP synthase, EC 2.3.1.86
   Acetyl-ACP + H+ + Malonyl-[acyl-carrier protein] → Acyl carrier protein + Acetoacetyl-ACP + CO2  (cytosol)

7. Fatty acid biosynthesis (n-C16:0)
   Acetoacetyl-ACP + 20 H+ + 6 Malonyl-[acyl-carrier protein] + 14 Nicotinamide adenine dinucleotide phosphate - reduced → 6 Acyl carrier protein + 6 CO2 + 7 H2O + 14 Nicotinamide adenine dinucleotide phosphate + Palmitoyl-ACP (n-C16:0ACP)  (cytosol)
   Genes: NP_010169.1

Genes: NP_015297.1, NP_014413.1, NP_012739.1, NP_015093.1, NP_010169.1